Cardiolipin Biosynthesis CL(18:0/20:2(11Z,14Z)/20:2(11Z,14Z)/16:0) (SMP0213080)

Organism: Homo sapiens
Category: Metabolite Pathway / Metabolic

Description
Cardiolipin (CL) is an important component of the inner mitochondrial membrane where it constitutes about 20% of the total lipid composition. It is essential for the optimal function of numerous enzymes that are involved in mitochondrial energy metabolism (Wikipedia). Cardiolipin biosynthesis occurs mainly in the mitochondria, but there also exists an alternative synthesis route for CDP-diacylglycerol that takes place in the endoplasmic reticulum. This second route may supplement this pathway. All membrane-localized enzymes are coloured dark green in the image. First, dihydroxyacetone phosphate (or glycerone phosphate) from glycolysis is used by the cytosolic enzyme glycerol-3-phosphate dehydrogenase [NAD(+)] to synthesize sn-glycerol 3-phosphate. Second, the mitochondrial outer membrane enzyme glycerol-3-phosphate acyltransferase esterifies an acyl-group to the sn-1 position of sn-glycerol 3-phosphate to form 1-acyl-sn-glycerol 3-phosphate (lysophosphatidic acid or LPA). Third, the enzyme 1-acyl-sn-glycerol-3-phosphate acyltransferase converts LPA into phosphatidic acid (PA or 1,2-diacyl-sn-glycerol 3-phosphate) by esterifying an acyl-group to the sn-2 position of the glycerol backbone. PA is then transferred to the inner mitochondrial membrane to continue cardiolipin synthesis. Fourth, magnesium-dependent phosphatidate cytidylyltransferase catalyzes the conversion of PA into CDP-diacylglycerol. Fifth, CDP-diacylglycerol--glycerol-3-phosphate 3-phosphatidyltransferase synthesizes phosphatidylglycerophosphate (PGP). Sixth, phosphatidylglycerophosphatase and protein-tyrosine phosphatase dephosphorylates PGP to form phosphatidylglycerol (PG). Last, cardiolipin synthase catalyzes the synthesis of cardiolipin by transferring a phosphatidyl group from a second CDP-diacylglycerol to PG. It requires a divalent metal cation cofactor.

Proteins
Glycerol-3-phosphate dehydrogenase [NAD(+)], cytoplasmic (GPD1, P21695); 1-Acyl-sn-glycerol-3-phosphate acyltransferase epsilon (AGPAT5, Q9NUQ2); Phosphatidate cytidylyltransferase 2 (CDS2, O95674); CDP-diacylglycerol--glycerol-3-phosphate 3-phosphatidyltransferase, mitochondrial (PGS1, Q32NB8); Phosphatidylglycerophosphatase and protein-tyrosine phosphatase 1 (PTPMT1, Q8WUK0); Cardiolipin synthase (CRLS1, Q9UJA2); Glycerol-3-phosphate acyltransferase

Genes in the diagram
GPAM

Metabolites
Coenzyme A; Cytidine monophosphate; Cytidine triphosphate; Dihydroxyacetone phosphate; Eicosadienoyl-CoA; Glycerol 3-phosphate; Heptadecanoyl-CoA; Hydrogen Ion; LysoPA(18:0/0:0); NAD; NADH; PA(18:0/20:2(11Z,14Z)); PG(16:0/16:0); Phosphate; Pyrophosphate; Water

Reactions among these elements
1. Dihydroxyacetone phosphate + NADH => Glycerol 3-phosphate + NAD; enzyme: Glycerol-3-phosphate dehydrogenase [NAD(+)], cytoplasmic (GPD1)
2. LysoPA(18:0/0:0) + Eicosadienoyl-CoA => Coenzyme A + PA(18:0/20:2(11Z,14Z)); enzyme: 1-Acyl-sn-glycerol-3-phosphate acyltransferase epsilon

References
PMID 16678169, PMID 21173190, PMID 22409430, PMID 16460752, PMID 24549054, PMID 7772607, PMID 14702039, PMID 17974005